AGORA2 Mycobacterium abscessus 4S 0116 S: Sulfur metabolism
Organism: Mycobacterium abscessus 4S 0116 S
9 reactions and 23 genes.
Reactions are grouped by the subsystem they have in other AGORA2 strains.

- Menaquinol 8 + Phosphoadenosine phosphosulfate → 2 proton + Menaquinone 8 + adenosine 3,5-bismonophosphate(4-) + Sulfite in the cytoplasm. Adenosine phosphosulfate reductase (Menaquinol) (EC 1.8.4.8), encoded by 1001724.3.625_12.peg.
- AMP + Flavin adenine dinucleotide oxidized + 2 proton + Sulfite ⇌ 5-adenylyl sulfate(2-) + Flavin adenine dinucleotide reduced in the cytoplasm. AMP,sulfite:(FAD) oxidoreductase (EC 1.8.99.2), encoded by HJ99_RS17935 and HJ99_RS17915.
- 3 Oxidized ferredoxin + 3 Water + Hydrogen sulfide ⇌ 3 Reduced ferredoxin + 2 proton + Sulfite in the cytoplasm. Sulfite reductase (ferredoxin) (EC 1.8.7.1), encoded by HJ99_RS19950.
- 5 proton + 3 Nicotinamide adenine dinucleotide phosphate - reduced + Sulfite → 3 Water + Hydrogen sulfide + 3 Nicotinamide adenine dinucleotide phosphate in the cytoplasm. sulfite reductase (NADPH2) (EC 1.8.1.2), encoded by 1001724.3.1245_15.peg or 1001724.3.1292_15.peg or 1001724.3.1298_15.peg or 1001724.3.626_16.peg.
- ATP + GTP + Water + sulfate → 5-adenylyl sulfate(2-) + GDP + hydrogenphosphate + Diphosphate in the cytoplasm. Sulfate adenyltransferase (EC 2.7.7.4), encoded by (HJ99_RS08210 or HJ99_RS19965 or HJ99_RS20525) and (HJ99_RS19960 or HJ99_RS08215 or HJ99_RS20520).
- 2-Oxoglutarate + O2 + Taurine → Aminoacetaldehyde + Carbon dioxide + proton + Sulfite + Succinate in the cytoplasm. Taurine dioxygenase (EC 1.14.11.17), encoded by HJ99_RS04155 or HJ99_RS07900.
- Reduced FMN + O2 + Taurine → Aminoacetaldehyde + FMN + Water + proton + Sulfite in the cytoplasm. FMN-dependent monooxygenase taurine, encoded by HJ99_RS18040.
- Water + Phosphoadenosine phosphosulfate + Reduced thioredoxin → AMP + 2 proton + hydrogenphosphate + Sulfite + Oxidized thioredoxin in the cytoplasm. AMP,sulfite:thioredoxin-disulfide oxidoreductase(adenosine-5-phosphosulfate-forming) (EC 1.8.4.10), encoded by HJ99_RS19955 and HJ99_RS19955.
- proton + Nicotinamide adenine dinucleotide phosphate - reduced + Oxidized thioredoxin ⇌ Nicotinamide adenine dinucleotide phosphate + Reduced thioredoxin in the cytoplasm. Thioredoxin reductase (EC 1.8.1.9), encoded by HJ99_RS13465 or HJ99_RS04640 or HJ99_RS04770 or HJ99_RS13460 or HJ99_RS04765.

Genes: HJ99_RS17935, HJ99_RS17915, 1001724.3.625_12.peg, HJ99_RS19950, HJ99_RS19955, HJ99_RS08210, HJ99_RS19965, HJ99_RS20525, HJ99_RS19960, HJ99_RS08215, HJ99_RS20520, 1001724.3.1245_15.peg, 1001724.3.1292_15.peg, 1001724.3.1298_15.peg, 1001724.3.626_16.peg, HJ99_RS04155, HJ99_RS07900, HJ99_RS18040, HJ99_RS13465, HJ99_RS04640, HJ99_RS04770, HJ99_RS13460, HJ99_RS04765